One subsystem of Rectum.out.p_ctg.gfa.seq.fa.len.circular.fa.179 (ParkinsonLab/ChickenGIT_modeling), a genome-scale metabolic model of an organism or community that the file does not name: 20 reactions and 20 genes.

reaction | equation | compartment | EC | gene rule | PMID
L-Tyrosine:tRNA(Tyr) ligase (AMP-forming) | ATP + L-Tyrosine + tRNA(Tyr) <=> PPi + H+ + AMP + L-Tyrosyl-tRNA(Tyr) | cytosol | 6.1.1.1 | Rectum_out_p_ctg_gfa_seq_fa_len_circular_1551890_1553101 | -
L-Alanine:tRNA(Ala) ligase (AMP-forming) | ATP + L-Alanine + tRNA(Ala) <=> PPi + H+ + AMP + L-Alanyl-tRNA | cytosol | 6.1.1.7 | Rectum_out_p_ctg_gfa_seq_fa_len_circular_170344_168596 | -
L-Arginine:tRNA(Arg) ligase (AMP-forming) | ATP + L-Arginine + tRNA(Arg) <=> PPi + H+ + AMP + L-Arginyl-tRNA | cytosol | 6.1.1.19 | Rectum_out_p_ctg_gfa_seq_fa_len_circular_1668918_1667233 | -
L-Asparagine:tRNA(Asn) ligase (AMP-forming) | ATP + L-Asparagine + tRNA(Asn) <=> PPi + H+ + AMP + Asn-tRNA(Asn) | cytosol | 6.1.1.22 | Rectum_out_p_ctg_gfa_seq_fa_len_circular_1082497_1081109 | -
L-Cysteine:tRNA(Cys) ligase (AMP-forming) | ATP + L-Cysteine + tRNA(Cys) <=> PPi + H+ + AMP + L-Cysteinyl-tRNA(Cys) | cytosol | 6.1.1.16 | Rectum_out_p_ctg_gfa_seq_fa_len_circular_1670327_1668954 | -
L-Glutamine:tRNA(Gln) ligase (AMP-forming) | ATP + L-Glutamine + tRNA(Gln) <=> PPi + H+ + AMP + Gln-tRNA(Gln) | cytosol | 6.1.1.18 | - | -
Glycine:tRNA(Gly) ligase (AMP-forming) | ATP + Glycine + tRNA(Gly) => PPi + H+ + AMP + Glycyl-tRNA(Gly) | cytosol | 6.1.1.14 | Rectum_out_p_ctg_gfa_seq_fa_len_circular_1710352_1708979 | -
L-Histidine:tRNA(His) ligase (AMP-forming) | ATP + L-Histidine + tRNA(His) <=> PPi + H+ + AMP + L-Histidyl-tRNA(His) | cytosol | 6.1.1.21 | Rectum_out_p_ctg_gfa_seq_fa_len_circular_409083_410330 | -
L-Isoleucine:tRNA(Ile) ligase (AMP-forming) | ATP + L-Isoleucine + tRNA(Ile) => PPi + H+ + AMP + L-Isoleucyl-tRNA(Ile) | cytosol | 6.1.1.5 | Rectum_out_p_ctg_gfa_seq_fa_len_circular_1347637_1350732 or Rectum_out_p_ctg_gfa_seq_fa_len_circular_1583688_1581085 | -
L-Leucine:tRNA(Leu) ligase (AMP-forming) | ATP + L-Leucine + tRNA(Leu) <=> PPi + H+ + AMP + L-Leucyl-tRNA | cytosol | 6.1.1.4 | Rectum_out_p_ctg_gfa_seq_fa_len_circular_820742_818358 | -
L-Methionine:tRNAMet ligase (AMP-forming) | ATP + L-Methionine + tRNA(Met) <=> PPi + H+ + AMP + L-Methionyl-tRNA | cytosol | 6.1.1.10 | Rectum_out_p_ctg_gfa_seq_fa_len_circular_8240_6690 | -
L-Phenylalanine:tRNA(Ala) ligase (AMP-forming) | ATP + L-Phenylalanine + tRNA(Phe) <=> PPi + H+ + AMP + L-Phenylalanyl-tRNA(Phe) | cytosol | 6.1.1.20 | Rectum_out_p_ctg_gfa_seq_fa_len_circular_797482_798510 and Rectum_out_p_ctg_gfa_seq_fa_len_circular_798531_800885 | -
L-Proline:tRNA(Pro) ligase (AMP-forming) | ATP + L-Proline + tRNA(Pro) <=> PPi + 2 H+ + AMP + L-Prolyl-tRNA(Pro) | cytosol | 6.1.1.15 | Rectum_out_p_ctg_gfa_seq_fa_len_circular_1111625_1112821 | -
L-Serine:tRNA(Ser) ligase (AMP-forming) | ATP + L-Serine + tRNA(Ser) <=> PPi + 2 H+ + AMP + L-Seryl-tRNA(Ser) | cytosol | 6.1.1.11 | Rectum_out_p_ctg_gfa_seq_fa_len_circular_81703_82959 | -
L-Threonine:tRNA(Thr) ligase (AMP-forming) | ATP + L-Threonine + tRNA(Thr) <=> PPi + 2 H+ + AMP + L-Threonyl-tRNA(Thr) | cytosol | 6.1.1.3 | - | -
L-Tryptophan -tRNA(Trp) ligase (AMP-forming) | ATP + L-Tryptophan + tRNA(Trp) => PPi + H+ + AMP + L-Tryptophanyl-tRNA(Trp) | cytosol | 6.1.1.2 | Rectum_out_p_ctg_gfa_seq_fa_len_circular_1283680_1284684 | -
L-Valine:tRNAVal ligase (AMP-forming) | ATP + L-Valine + tRNA(Val) <=> PPi + H+ + AMP + L-Valyl-tRNA(Val) | cytosol | 6.1.1.9 | Rectum_out_p_ctg_gfa_seq_fa_len_circular_1347637_1350732 or Rectum_out_p_ctg_gfa_seq_fa_len_circular_1583688_1581085 | -
L-Aspartate:tRNA(Asp) ligase (AMP-forming) | ATP + L-Aspartate + tRNA(Asp) <=> PPi + H+ + AMP + L-Aspartyl-tRNA(Asp) | cytosol | 6.1.1.23 | Rectum_out_p_ctg_gfa_seq_fa_len_circular_208841_210580 or Rectum_out_p_ctg_gfa_seq_fa_len_circular_792891_794615 | -
L-Glutamate:tRNA(Glu) ligase (AMP-forming) | ATP + L-Glutamate + tRNA-Glu => PPi + H+ + AMP + L-Glutamyl-tRNA-Glu | cytosol | 6.1.1.24 | Rectum_out_p_ctg_gfa_seq_fa_len_circular_87100_85562 | -
Lysyl-tRNA synthetase | ATP + L-Lysine + tRNA(Lys) <=> PPi + H+ + AMP + L-Lysine-tRNA (Lys) | cytosol | 6.1.1.6 | Rectum_out_p_ctg_gfa_seq_fa_len_circular_1418438_1419931 | -

Subsystem: tRNA charging